GCF_002393265.1 (allons42/eBiota): Glycolysis / Gluconeogenesis
Organism: an organism or community that the file does not name
23 reactions and 36 genes.
The model file names no subsystems; reactions are grouped by the subsystem or pathway that their identifiers have in BiGG, VMH, KEGG or MetaCyc, so a group may be only a fragment of its pathway.

reaction | equation | compartment | EC | gene rule | PMID
Alcohol dehydrogenase (ethanol, NADP) | Ethanol + NADP+ <-> Acetaldehyde + H+ + NADPH | cytosol | 1.1.1.1, 1.1.1.184, 1.1.1.2 | WP_074534994.1 or WP_096742734.1 | -
Enolase | D-Glycerate 2-phosphate <-> H2O + Phosphoenolpyruvate | cytosol | 4.2.1.11 | WP_005234360.1 | -
Pyruvate kinase | ADP + H+ + Phosphoenolpyruvate -> ATP + Pyruvate | cytosol | 2.7.1.40 | WP_005229179.1 | -
L-lactate dehydrogenase | L-Lactate + NAD+ <-> H+ + NADH + Pyruvate | cytosol | 1.1.1.27 | WP_005230720.1 | -
Pyruvate dehydrogenase | CoA + NAD+ + Pyruvate -> Acetyl-CoA + CO2 + NADH | cytosol | 2.3.1.12 | WP_096741713.1 or (WP_005230047.1 and WP_005230052.1 and WP_096742583.1) or (WP_005230047.1 and WP_005230052.1 and WP_005231936.1 and WP_096742583.1) | -
Pyruvate-ferredoxin oxidoreductase | CoA + Pyruvate + 2 Oxidized ferredoxin -> Acetyl-CoA + CO2 + H+ + 2 Reduced ferredoxin | cytosol | 1.2.7.1, 1.2.7.11 | - | -
Glycine-cleavage complex | NAD+ + Dihydrolipolprotein -> H+ + NADH + Lipoylprotein | cytosol | 1.8.1.4 | WP_005230052.1 | -
Phosphoglycerate mutase | D-Glycerate 2-phosphate <-> 3-Phospho-D-glycerate | cytosol | 5.4.2.12 | WP_005226871.1 or WP_005227268.1 or WP_077453728.1 or WP_086292693.1 or WP_096741860.1 | -
Phosphoglycerate kinase | 3-Phospho-D-glycerate + ATP <-> 3-Phospho-D-glyceroyl phosphate + ADP | cytosol | 2.7.2.3 | WP_005234355.1 | -
Glyceraldehyde-3-phosphate dehydrogenase | Glyceraldehyde 3-phosphate + NAD+ + Phosphate <-> 3-Phospho-D-glyceroyl phosphate + H+ + NADH | cytosol | 1.2.1.59 | WP_008380858.1 or WP_096742672.1 | -
Fructose 6-phosphate aldolase | D-Fructose 6-phosphate <-> Dihydroxyacetone + Glyceraldehyde 3-phosphate | cytosol | 4.1.2 | WP_096741694.1 | -
Fructose-bisphosphate aldolase | D-Fructose 1,6-bisphosphate <-> Dihydroxyacetone phosphate + Glyceraldehyde 3-phosphate | cytosol | 4.1.2.13 | WP_005228297.1 or WP_096741786.1 or WP_096741962.1 | -
Triose-phosphate isomerase | Dihydroxyacetone phosphate <-> Glyceraldehyde 3-phosphate | cytosol | 5.3.1.1 | WP_008380860.1 or WP_096741787.1 | -
Fructose-bisphosphatase | D-Fructose 1,6-bisphosphate + H2O -> D-Fructose 6-phosphate + Phosphate | cytosol | 3.1.3.11 | WP_096742033.1 | -
Phosphofructokinase | ATP + D-Fructose 6-phosphate -> ADP + D-Fructose 1,6-bisphosphate + H+ | cytosol | 2.7.1.11 | WP_081117192.1 | -
Glucose-6-phosphate isomerase | D-Glucose 6-phosphate <-> D-Fructose 6-phosphate | cytosol | 5.3.1.9 | WP_005229134.1 | -
Glucose-6-phosphate phosphatase | D-Glucose 6-phosphate + H2O -> D-Glucose + Phosphate | cytosol | 3.1.3.9 | WP_096741439.1 | -
Hexokinase (D-glucose:ATP) | ATP + D-Glucose -> ADP + D-Glucose 6-phosphate + H+ | cytosol | 2.7.1.2 | WP_005229395.1 or WP_010747580.1 | -
1,4-alpha-glucan branching enzyme (glycogen -> bglycogen) | Glycogen -> Branching glycogen | cytosol | 2.4.1.18 | WP_096742505.1 | -
Glycogen debranching enzyme (bglycogen -> glycogen) | Branching glycogen -> Glycogen | cytosol | 2.4.1.18 | - | -
Glycogen phosphorylase | Glycogen + Phosphate -> D-Glucose 1-phosphate | cytosol | - | WP_096742505.1 or WP_096742506.1 | -
Glucose-1-phosphate adenylyltransferase | ATP + D-Glucose 1-phosphate + H+ -> ADPglucose + Diphosphate | cytosol | 2.7.7.27 | WP_016610807.1 or WP_074931604.1 or WP_077452536.1 | -
Glycogen synthase (ADPGlc) | ADPglucose -> ADP + Glycogen + H+ | cytosol | 2.4.1.21 | WP_086292724.1 | -

Genes: WP_074534994.1, WP_096742734.1, WP_005234360.1, WP_096741694.1, WP_005228297.1, WP_096741786.1, WP_096741962.1, WP_096742033.1, WP_096741439.1, WP_008380858.1, WP_096742672.1, WP_005230052.1, WP_096742505.1, WP_096742506.1, WP_086292724.1, WP_016610807.1, WP_074931604.1, WP_077452536.1, WP_005229395.1, WP_010747580.1, WP_005230720.1, WP_096741713.1, WP_005230047.1, WP_096742583.1, WP_005231936.1, WP_081117192.1, WP_005229134.1, WP_005234355.1, WP_005226871.1, WP_005227268.1, WP_077453728.1, WP_086292693.1, WP_096741860.1, WP_005229179.1, WP_008380860.1, WP_096741787.1